# Thiamine metabolism - Pseudomonas aeruginosa MTB-1
KEGG pathway paem00730
Organism: Pseudomonas aeruginosa MTB-1 (Prokaryotes > Bacteria > other Gammaproteobacteria > Pseudomonas)
Derived from the reference map by orthology, which does not show that the pathway is active here.
Class: Metabolism > Metabolism of cofactors and vitamins

[Thiamine biosynthesis, prokaryotes, AIR (+ DXP/glycine) => TMP/TPP (module M00895, partly present)]
1. Sulfur-carrier protein => Adenylyl-[sulfur-carrier protein]. Reaction R07459. No gene is listed for this step.
2. Adenylyl-[sulfur-carrier protein] => Thiocarboxy-[sulfur-carrier protein]. [Enzyme]-S-sulfanylcysteine + Adenylyl-[sulfur-carrier protein] + Reduced acceptor <=> AMP + Thiocarboxy-[sulfur-carrier protein] + [Enzyme]-cysteine + Acceptor (R07461, EC 2.8.1.4). Catalysed by tRNA uracil 4-sulfurtransferase: U769_27950.
3. New starting compound: Glycine => Iminoglycine. Glycine + Oxygen <=> Iminoglycine + Hydrogen peroxide (R07463, EC 1.4.3.19). Catalysed by glycine oxidase: U769_24925.
4. 1-Deoxy-D-xylulose 5-phosphate + Iminoglycine + Thiocarboxy-[sulfur-carrier protein] => 2-[(2R,5Z)-2-Carboxy-4-methylthiazol-5(2H)-ylidene]ethyl phosphate. 1-Deoxy-D-xylulose 5-phosphate + Iminoglycine + Thiocarboxy-[sulfur-carrier protein] <=> 2-[(2R,5Z)-2-Carboxy-4-methylthiazol-5(2H)-ylidene]ethyl phosphate + Sulfur-carrier protein + 2 H2O (R10247, EC 2.8.1.10). Catalysed by thiazole synthase: U769_01965.
5. 2-[(2R,5Z)-2-Carboxy-4-methylthiazol-5(2H)-ylidene]ethyl phosphate => 2-(2-Carboxy-4-methylthiazol-5-yl)ethyl phosphate. Reaction R09977. No gene is listed for this step.
6. New starting compound: Aminoimidazole ribotide => 4-Amino-2-methyl-5-(phosphooxymethyl)pyrimidine. Aminoimidazole ribotide + S-Adenosyl-L-methionine <=> 4-Amino-2-methyl-5-(phosphooxymethyl)pyrimidine + 5'-Deoxyadenosine + L-Methionine + Formate + CO (R03472, EC 4.1.99.17). Catalysed by phosphomethylpyrimidine synthase: U769_27240.
7. 4-Amino-2-methyl-5-(phosphooxymethyl)pyrimidine => 4-Amino-5-hydroxymethyl-2-methylpyrimidine diphosphate. ATP + 4-Amino-2-methyl-5-(phosphooxymethyl)pyrimidine <=> ADP + 4-Amino-5-hydroxymethyl-2-methylpyrimidine diphosphate (R04509, EC 2.7.4.7). Catalysed by hydroxymethylpyrimidine/phosphomethylpyrimidine kinase: U769_04960.
8. 4-Amino-5-hydroxymethyl-2-methylpyrimidine diphosphate + 2-(2-Carboxy-4-methylthiazol-5-yl)ethyl phosphate => Thiamin monophosphate. 4-Amino-5-hydroxymethyl-2-methylpyrimidine diphosphate + 2-(2-Carboxy-4-methylthiazol-5-yl)ethyl phosphate <=> Thiamin monophosphate + Diphosphate + CO2 (R10712, EC 2.5.1.3). Catalysed by thiamine-phosphate pyrophosphorylase: U769_04955.
9. Thiamin monophosphate => Thiamin diphosphate. ATP + Thiamin monophosphate <=> ADP + Thiamin diphosphate (R00617, EC 2.7.4.16). Catalysed by thiamine-monophosphate kinase: U769_04585.

[Thiamine salvage pathway, HMP/HET => TMP (module M00899, partly present)]
1. 5-(2-Hydroxyethyl)-4-methylthiazole => 4-Methyl-5-(2-phosphooxyethyl)thiazole. Reaction R04448. No gene is listed for this step.
2. New starting compound: 4-Amino-5-hydroxymethyl-2-methylpyrimidine => 4-Amino-2-methyl-5-(phosphooxymethyl)pyrimidine. ATP + 4-Amino-5-hydroxymethyl-2-methylpyrimidine <=> ADP + 4-Amino-2-methyl-5-(phosphooxymethyl)pyrimidine (R03471, EC 2.7.1.49). Catalysed by hydroxymethylpyrimidine/phosphomethylpyrimidine kinase: U769_04960.
3. 4-Amino-2-methyl-5-(phosphooxymethyl)pyrimidine => 4-Amino-5-hydroxymethyl-2-methylpyrimidine diphosphate. Reaction R04509 (U769_04960), as in step 7 of module M00895.
4. 4-Amino-5-hydroxymethyl-2-methylpyrimidine diphosphate + 4-Methyl-5-(2-phosphooxyethyl)thiazole => Thiamin monophosphate. 4-Amino-5-hydroxymethyl-2-methylpyrimidine diphosphate + 4-Methyl-5-(2-phosphooxyethyl)thiazole <=> Diphosphate + Thiamin monophosphate (R03223, EC 2.5.1.3). Catalysed by thiamine-phosphate pyrophosphorylase: U769_04955.

[Further reactions]
  Thiamin monophosphate => Thiamine. Thiamin monophosphate + H2O <=> Thiamine + Orthophosphate (R02135, EC 3.1.3.1, 3.1.3.100). Catalysed by alkaline phosphatase: U769_08380; ribosome biogenesis GTPase / thiamine phosphate phosphatase: U769_27135.
  Thiamin diphosphate => Thiamin monophosphate. Thiamin diphosphate + H2O <=> Thiamin monophosphate + Orthophosphate (R00615, EC 3.6.1.-). Catalysed by ribosome biogenesis GTPase / thiamine phosphate phosphatase: U769_27135.
  Thiamin diphosphate => Thiamin triphosphate. Thiamin diphosphate + ADP <=> Thiamin triphosphate + AMP (R11319, EC 2.7.4.3). Catalysed by adenylate kinase: U769_06460.
  D-Glyceraldehyde 3-phosphate + Pyruvate => 1-Deoxy-D-xylulose 5-phosphate. Pyruvate + D-Glyceraldehyde 3-phosphate <=> 1-Deoxy-D-xylulose 5-phosphate + CO2 (R05636, EC 2.2.1.7). Catalysed by 1-deoxy-D-xylulose-5-phosphate synthase: U769_04620.
  [Enzyme]-cysteine + L-Cysteine => [Enzyme]-S-sulfanylcysteine. [Enzyme]-cysteine + L-Cysteine <=> [Enzyme]-S-sulfanylcysteine + L-Alanine (R07460, EC 2.8.1.7). Catalysed by cysteine desulfurase: U769_05800, U769_14965.
